Sulfur metabolism in Bacillus cereus VDM053
Subsystem of AGORA2 Bacillus cereus VDM053, a genome-scale metabolic model of Bacillus cereus VDM053, version 2.01. It holds 13 reactions and 27 genes.

1. S-Alkyl-L-cysteine S-oxide alkyl-sulfenate-lyase
   S-Alkyl-L-cysteine S-oxide <=> 2-aminoacrylic acid + Alkyl sulfenate  (cytosol)
   Genes: WP_001201901.1 or WP_000122287.1 or IKQ_RS22585 or IKQ_RS27645 or WP_001175867.1

2. Adenosine phosphosulfate reductase (Menaquinol), EC 1.8.4.8
   Menaquinol 8 + Phosphoadenosine phosphosulfate => 2 proton + Menaquinone 8 + adenosine 3,5-bismonophosphate(4-) + Sulfite  (cytosol)
   Genes: 1053249.3.1644_12.peg

3. AMP,sulfite:glutathione-disulfide oxidoreductase
   AMP + Oxidized glutathione + 2 proton + Sulfite => 5-adenylyl sulfate(2-) + 2 Reduced glutathione  (cytosol)
   Genes: WP_016130641.1

4. Thiosulfate thiol sulfurtransferase
   2 Reduced glutathione + thiosulfate(2-) <=> Oxidized glutathione + Hydrogen sulfide + Sulfite  (cytosol)
   Genes: IKQ_RS23425 or WP_000439920.1 or WP_000973749.1 or WP_001020755.1 or IKQ_RS23250
   MetaNetX MNXR84885

5. Sulfite reductase (ferredoxin), EC 1.8.7.1
   3 Oxidized ferredoxin + 3 Water + Hydrogen sulfide <=> 3 Reduced ferredoxin + 2 proton + Sulfite  (cytosol)
   Genes: IKQ_RS08355
   MetaNetX MNXR84814

6. sulfite reductase (NADPH2), EC 1.8.1.2
   5 proton + 3 Nicotinamide adenine dinucleotide phosphate - reduced + Sulfite => 3 Water + Hydrogen sulfide + 3 Nicotinamide adenine dinucleotide phosphate  (cytosol)
   Genes: 1053249.3.5081_15.peg

7. thiol-containing-reductant:hydroperoxide oxidoreductase
   2 Aryl thiol + Hydroperoxide <=> Water + alcohol + Oxidized thiol-containing reductant (R-S-S-R)  (cytosol)
   Genes: WP_000924419.1 or WP_000633720.1

8. 2-mercaptoethanesulfonate,acetoacetate:NADP+ oxidoreductase
   Acetoacetate + Coenzyme M + Nicotinamide adenine dinucleotide phosphate <=> Carbon dioxide + Nicotinamide adenine dinucleotide phosphate - reduced + 2-(2-Oxopropylthio)ethanesulfonate  (cytosol)
   Genes: WP_001288070.1

9. S-Methyl-3-phospho-1-thio-D-glycerate phosphohydrolase
   Water + S-Methyl-3-phospho-1-thio-D-glycerate <=> proton + S-Methyl-1-thio-D-glycerate + hydrogenphosphate  (cytosol)
   Genes: WP_016129289.1 or IKQ_RS11990

10. Sulfoacetaldehyde acetyltransferase, EC 2.3.3.15
   hydrogenphosphate + Sulfoacetaldehyde => Acetyl phosphate + proton + Sulfite  (cytosol)
   Genes: IKQ_RS12890

11. FMN-dependent monooxygenase taurine
   Reduced FMN + O2 + Taurine => Aminoacetaldehyde + FMN + Water + proton + Sulfite  (cytosol)
   Genes: WP_016129708.1 or IKQ_RS15650
   MetaNetX MNXR82821

12. AMP,sulfite:thioredoxin-disulfide oxidoreductase(adenosine-5-phosphosulfate-forming), EC 1.8.4.10
   Water + Phosphoadenosine phosphosulfate + Reduced thioredoxin => AMP + 2 proton + hydrogenphosphate + Sulfite + Oxidized thioredoxin  (cytosol)
   Genes: IKQ_RS08340 and IKQ_RS08340
   MetaNetX MNXR81713

13. Thioredoxin reductase (EC 1.8.1.9)
   proton + Nicotinamide adenine dinucleotide phosphate - reduced + Oxidized thioredoxin <=> Nicotinamide adenine dinucleotide phosphate + Reduced thioredoxin  (cytosol)
   Genes: IKQ_RS27745 or IKQ_RS28725 or IKQ_RS01415 or IKQ_RS08700
   MetaNetX MNXR84310

Genes: WP_001201901.1, WP_000122287.1, IKQ_RS22585, IKQ_RS27645, WP_001175867.1, WP_016130641.1, 1053249.3.1644_12.peg, IKQ_RS08355, WP_000924419.1, WP_000633720.1, WP_001288070.1, WP_016129289.1, IKQ_RS11990, IKQ_RS08340, IKQ_RS12890, 1053249.3.5081_15.peg, WP_016129708.1, IKQ_RS15650, IKQ_RS27745, IKQ_RS28725, IKQ_RS01415, IKQ_RS08700, IKQ_RS23425, WP_000439920.1, WP_000973749.1, WP_001020755.1, IKQ_RS23250